E. coli iJR904 (bioasp/meneco-pp): Tyrosine, Tryptophan, and Phenylalanine Metabolism
Organism: an organism or community that the file does not name
15 reactions.
The model file names no subsystems; reactions are grouped by the subsystem or pathway that their identifiers have in BiGG, VMH, KEGG or MetaCyc, so a group may be only a fragment of its pathway.

1. Chorismate synthase (CHORS), EC 4.2.3.5
   5-O-(1-Carboxyvinyl)-3-phosphoshikimate → Phosphate + Chorismate  (cytosol)

2. Anthranilate synthase (ANS), EC 4.1.3.27
   Chorismate + gln-L → Pyruvate + H+ + glu-L + Anthranilate  (cytosol)

3. Acetyl-CoA:anthranilate acetyltransferase (ACANTHAT)
   Acetyl-CoA + Anthranilate → N-Acetylanthranilate + Coenzyme A  (cytosol)

4. Tyrosine transaminase (TYRTA), EC 2.6.1.1, 2.6.1.5, 2.6.1.57
   2-Oxoglutarate + tyr-L ⇌ glu-L + 3-(4-Hydroxyphenyl)pyruvate  (cytosol)

5. Chorismate mutase (CHORM), EC 5.4.99.5
   Chorismate → Prephenate  (cytosol)

6. Prephenate dehydratase (PPNDH), EC 4.2.1.51, 4.2.1.91
   H+ + Prephenate → CO2 + Phenylpyruvate + H2O  (cytosol)

7. 3-deoxy-D-arabino-heptulosonate 7-phosphate synthetase (DDPA), EC 2.5.1.54
   D-Erythrose 4-phosphate + H2O + Phosphoenolpyruvate → Phosphate + 2-Dehydro-3-deoxy-D-arabino-heptonate 7-phosphate  (cytosol)

8. Phosphoribosylanthranilate isomerase (irreversible) (PRAIi), EC 5.3.1.24
   N-(5-Phospho-D-ribosyl)anthranilate → 1-(2-Carboxyphenylamino)-1-deoxy-D-ribulose 5-phosphate  (cytosol)

9. Quinate dehydrogenase (QUINDH), EC 1.1.1.24, 1.1.1.282
   Nicotinamide adenine dinucleotide + Quinate ⇌ 2 H+ + 3-Dehydroquinate + Nicotinamide adenine dinucleotide - reduced  (cytosol)

10. 3-dehydroquinate dehydratase, irreversible (DHQTi), EC 4.2.1.10
   3-Dehydroquinate → H2O + 3-Dehydroshikimate  (cytosol)

11. Shikimate dehydrogenase (SHK3Dr), EC 1.1.1.25, 1.1.1.282
   3-Dehydroshikimate + H+ + Nicotinamide adenine dinucleotide phosphate - reduced ⇌ Shikimate + Nicotinamide adenine dinucleotide phosphate  (cytosol)

12. Shikimate kinase (SHKK), EC 2.7.1.71
   ATP C10H12N5O13P3 + Shikimate → ADP C10H12N5O10P2 + H+ + Shikimate 5-phosphate  (cytosol)

13. Tryptophan synthase (indoleglycerol phosphate) (TRPS1), EC 4.2.1.20
   C'-(3-Indolyl)-glycerol 3-phosphate + ser-L → trp-L + H2O + Glyceraldehyde 3-phosphate  (cytosol)

14. Tryptophan synthase (indoleglycerol phosphate) (TRPS3), EC 4.1.2.8, 4.2.1.20
   C'-(3-Indolyl)-glycerol 3-phosphate → Indole + Glyceraldehyde 3-phosphate  (cytosol)

15. Phospho-L-tyrosine phosphatase (periplasmic) (TYRPpp)
   H2O + Phosphotyrosine → tyr-L + Phosphate  (periplasm)